Phosphatidylethanolamine Biosynthesis PE(15:0/22:1(13Z)) (SMP0015135, PW016007)

Organism: Homo sapiens
Category: Metabolite Pathway / Metabolic

Summary:
Phosphatidylethanolamines (PE) are a class of phospholipids that incorporate a phosphoric acid headgroup into a diacylglycerol backbone. They are the second most abundant phospholipid in eukaryotic cell membranes, and contrary to phosphatidylcholine, it is concentrated with phosphatidylserine in the cell membrane's inner leaflet. In Homo sapiens, there exist two phosphatidylethanolamine biosynthesis pathways. In the visualization, all enzymes that are dark green in colour are membrane-localized. The first pathway synthesizes phosphatidylethanolamine from ethanolamine via the Kennedy pathway. First, the cytosol-localized enzyme choline/ethanolamine kinase catalyzes the conversion of choline into phosphocholine. Second, choline-phosphate cytidylyltransferase, localized to the endoplasmic reticulum membrane, catalyzes the conversion of phosphocholine to CDP-choline. Last, choline/ethanolaminephosphotransferase catalyzes phosphatidylcholine biosynthesis from CDP-choline. It requires either magnesium or manganese ions as cofactors. Phosphatidylethanolamine is also synthesized from phosphatidylserine at the mitochondrial inner membrane by phosphatidylserine decarboxylase. Phosphatidylserine, itself, is synthesized using a base-exchange reaction with phosphatidylcholine. This reaction is catalyzed by phosphatidylserine synthase which is located in the endoplasmic reticulum membrane.

Proteins:
Phosphatidylserine synthase 1 (PTDSS1, P48651); Phosphatidylserine decarboxylase proenzyme (PISD, Q9UG56); Ethanolamine-phosphate cytidylyltransferase (PCYT2, Q99447); Choline/ethanolaminephosphotransferase 1 (CEPT1, Q9Y6K0); Choline kinase alpha (CHKA, P35790)

Metabolites:
Adenosine diphosphate; Adenosine triphosphate; CDP-Ethanolamine; Carbon dioxide; Choline; Cytidine monophosphate; Cytidine triphosphate; DG(15:0/22:1(13Z)/0:0); Ethanolamine; Hydrogen Ion; L-Serine; O-Phosphoethanolamine; PC(15:0/22:1(13Z)); PE(15:0/22:1(13Z)); PS(15:0/22:1(13Z)); Pyrophosphate

Reactions:
1. Ethanolamine + Adenosine triphosphate => Adenosine diphosphate + Hydrogen Ion + O-Phosphoethanolamine; enzyme: Choline kinase alpha (CHKA); EC 2.7.1.82
2. Cytidine triphosphate + O-Phosphoethanolamine => CDP-Ethanolamine + Pyrophosphate; enzyme: Ethanolamine-phosphate cytidylyltransferase (PCYT2); EC 2.7.7.14
3. CDP-Ethanolamine + DG(15:0/22:1(13Z)/0:0) => Cytidine monophosphate + PE(15:0/22:1(13Z)); enzyme: Choline/ethanolaminephosphotransferase 1 (CEPT1)
4. PC(15:0/22:1(13Z)) + L-Serine => Choline + PS(15:0/22:1(13Z)); enzyme: Phosphatidylserine synthase 1 (PTDSS1); EC 2.7.8.-
5. PS(15:0/22:1(13Z)) => Carbon dioxide + PE(15:0/22:1(13Z)); enzyme: Phosphatidylserine decarboxylase proenzyme (PISD)

Linked pathways:
Phosphatidylcholine Biosynthesis via PC(15:0/22:1(13Z))

References:
PMID 22791820, PMID 10893425, PMID 19915674, PMID 1618328, PMID 16554811, PMID 15489334, PMID 9083101, PMID 14702039